M_xanthus_model_V5_4 (BondonMickael/M_xanthus-E_coli-Predation): Pentose and glucuronate interconversions
Organism: an organism or community that the file does not name
4 reactions and 4 genes.
The model file names no subsystems; reactions are grouped by the subsystem or pathway that their identifiers have in BiGG, VMH, KEGG or MetaCyc, so a group may be only a fragment of its pathway.

reaction | equation | compartment | EC | gene rule | PMID
UTP:alpha-D-glucose-1-phosphate uridylyltransferase | Glucose-1-phosphate + H+ + UTP => PPi + UDP-glucose | cytosol | 2.7.7.9 | MXAN_1425 | -
UDP-glucose:NAD+ 6-oxidoreductase [c] | H2O + 2 NAD + UDP-glucose <=> 3 H+ + 2 NADH + UDPglucuronate | cytosol | 1.1.1.22 | MXAN_1048 | -
2,5-dioxopentanoate:NADP+ 5-oxidoreductase | 2,5-Dioxopentanoate + H2O + NADP => 2-Oxoglutarate + 2 H+ + NADPH | cytosol | 1.2.1.3, 1.2.1.26 | MXAN_6204 | -
D-Xylonolactone lactonohydrolase | D-Xylonolactone + H2O => D-Xylonate + H+ | cytosol | 3.1.1.68 | MXAN_3250 | -